bin6.mdl (vicru93/Community-scale-metabolic-modelling-in-AD): Citrate cycle (TCA cycle)
Organism: an organism or community that the file does not name
9 reactions and 14 genes.
The model file names no subsystems; reactions are grouped by the subsystem or pathway that their identifiers have in BiGG, VMH, KEGG or MetaCyc, so a group may be only a fragment of its pathway.

- ATP + Pyruvate + H2CO3 <=> ADP + Phosphate + Oxaloacetate + H+ in the cytosol. Pyruvate:carbon-dioxide ligase (ADP-forming) (EC 6.4.1.1), encoded by bin6.fa_assembly.RAST.CDS.1888 and bin6.fa_assembly.RAST.CDS.1888_mRNA.
- NAD + L-Malate <=> NADH + Oxaloacetate + H+ in the cytosol. (S)-malate:NAD+ oxidoreductase (EC 1.1.1.299, 1.1.1.37), encoded by bin6.fa_assembly.RAST.CDS.1679_mRNA and bin6.fa_assembly.RAST.CDS.1679.
- L-Malate <=> H2O + Fumarate in the cytosol. (S)-malate hydro-lyase (fumarate-forming) (EC 4.2.1.2), encoded by bin6.fa_assembly.RAST.CDS.1681 or bin6.fa_assembly.RAST.CDS.1680.
- NADP + Isocitrate <=> NADPH + H+ + Oxalosuccinate in the cytosol. Isocitrate:NADP+ oxidoreductase (decarboxylating) (EC 1.1.1.42), encoded by bin6.fa_assembly.RAST.CDS.1676_mRNA and bin6.fa_assembly.RAST.CDS.1676.
- H+ + Oxalosuccinate => CO2 + 2-Oxoglutarate in the cytosol. oxalosuccinate carboxy-lyase (2-oxoglutarate-forming) (EC 4.1.1.-, 1.1.1.42), encoded by bin6.fa_assembly.RAST.CDS.1676_mRNA and bin6.fa_assembly.RAST.CDS.1676.
- CoA + 2-Oxoglutarate + 2 Oxidizedferredoxin => CO2 + H+ + Succinyl-CoA + 2 Reducedferredoxin in the cytosol. 2-oxoglutarate:ferredoxin oxidoreductase (decarboxylating) (EC 1.2.7.3), encoded by bin6.fa_assembly.RAST.CDS.1958 and bin6.fa_assembly.RAST.CDS.1957.
- Isocitrate <=> H2O + cis-Aconitate in the cytosol. isocitrate hydro-lyase (cis-aconitate-forming) (EC 4.2.1.3), encoded by bin6.fa_assembly.RAST.CDS.987 and bin6.fa_assembly.RAST.CDS.1682_mRNA and bin6.fa_assembly.RAST.CDS.1682 and bin6.fa_assembly.RAST.CDS.987_mRNA.
- Citrate <=> H2O + cis-Aconitate in the cytosol. citrate hydro-lyase (cis-aconitate-forming) (EC 4.2.1.4, 4.2.1.3), encoded by bin6.fa_assembly.RAST.CDS.987 and bin6.fa_assembly.RAST.CDS.1682_mRNA and bin6.fa_assembly.RAST.CDS.1682 and bin6.fa_assembly.RAST.CDS.987_mRNA.
- ATP + CoA + Succinate => ADP + Phosphate + Succinyl-CoA in the cytosol. Succinate:CoA ligase (ADP-forming) (EC 6.2.1.5), no gene assigned.

Genes: bin6.fa_assembly.RAST.CDS.1676_mRNA, bin6.fa_assembly.RAST.CDS.1676, bin6.fa_assembly.RAST.CDS.1888, bin6.fa_assembly.RAST.CDS.1888_mRNA, bin6.fa_assembly.RAST.CDS.1679_mRNA, bin6.fa_assembly.RAST.CDS.1679, bin6.fa_assembly.RAST.CDS.1681, bin6.fa_assembly.RAST.CDS.1680, bin6.fa_assembly.RAST.CDS.987, bin6.fa_assembly.RAST.CDS.1682_mRNA, bin6.fa_assembly.RAST.CDS.1682, bin6.fa_assembly.RAST.CDS.987_mRNA, bin6.fa_assembly.RAST.CDS.1958, bin6.fa_assembly.RAST.CDS.1957